One subsystem of AGORA2 Streptococcus agalactiae CCUG 29782, a genome-scale metabolic model of Streptococcus agalactiae CCUG 29782, version 2.01: 6 reactions and 6 genes.

1. glutamate racemase, EC 5.1.1.3
   D-Glutamate <-> L-glutamate  (cytosol)
   Genes: 1105256.3.837.peg

2. L-Alanine Transaminase, EC 2.6.1.2
   2-Oxoglutarate + L-alanine <-> L-glutamate + Pyruvate  (cytosol)
   Genes: 1105256.3.909.peg

3. ATP:L-glutamate 1-phosphotransferase
   ATP + L-glutamate + H+ <-> ADP + L-Glutamyl 1-phosphate  (cytosol)
   Genes: WP_001096752.1 or SAG0056_RS0105100

4. Glutamine Synthetase, EC 6.3.1.2
   ATP + L-glutamate + Ammonium -> ADP + L-glutamine + H+ + phosphate  (cytosol)
   Genes: 1105256.3.998_18.peg

5. glutamate dehydrogenase (NADP), EC 1.4.1.4
   L-glutamate + H2O + NADP+ <-> 2-Oxoglutarate + H+ + NADPH + Ammonium  (cytosol)
   Genes: 1105256.3.591_8.peg

6. 1-pyrroline-5-carboxylate dehydrogenase, EC 1.5.1.12
   1-Pyrroline-5-carboxylate + 2 H2O + NAD+ -> L-glutamate + H+ + NADH  (cytosol)

Genes: 1105256.3.909.peg, WP_001096752.1, SAG0056_RS0105100, 1105256.3.998_18.peg, 1105256.3.591_8.peg, 1105256.3.837.peg

Subsystem: Glutamate metabolism